ST32116_grampos_2022gapclosed (jeremymchacon/comets_protocols): Cysteine Metabolism
Organism: an organism or community that the file does not name
13 reactions and 22 genes.
The model file names no subsystems; reactions are grouped by the subsystem or pathway that their identifiers have in BiGG, VMH, KEGG or MetaCyc, so a group may be only a fragment of its pathway.

reaction | equation | compartment | EC | gene rule | PMID
AMPTASECG: Alanyl aminopeptidase (cys-gly) | Cys-Gly + H2O → L-Cysteine + Glycine | cytosol | 3.4.13.18 | G_ST2774271984 or ST2774272399 | -
AHSERL4: Cysteine synthase  Thiosulfate | O-Acetyl-L-serine + Reduced thioredoxin + Thiosulfate ⇌ Acetate + L-Cysteine + H+ + Sulfite + Oxidized thioredoxin | cytosol | 2.5.1.47, 2.5.1.49, 4.2.99.8 | ST2774273275 | -
CYSDS: Cysteine Desulfhydrase | L-Cysteine + H2O → Hydrogen sulfide + Ammonium + Pyruvate | cytosol | 4.4.1.8 | ST2774271004 | -
CYSS: Cysteine synthase | O-Acetyl-L-serine + Hydrogen sulfide → Acetate + L-Cysteine + H+ | cytosol | 2.5.1.65 | G_ST2774269808 or ST2774270197 or ST2774270431 or ST2774270835 or ST2774270880 or ST2774271004 or ST2774272590 or ST2774273275 | -
CYSTA: Cysteine transaminase | 2-Oxoglutarate + L-Cysteine ⇌ L-Glutamate + Mercaptopyruvate | cytosol | 2.6.1.3 | ST2774274477 | -
CYSS_2: Cysteine synthase | O-Acetyl-L-serine + Hydrogen sulfide → Acetate + L-Cysteine | cytosol | 2.5.1.47, 2.5.1.65 | ST2774273275 | -
SADT2: Sulfate adenyltransferase | ATP + GTP + H2O + Sulfate → Adenosine 5'-phosphosulfate + GDP + Phosphate + Diphosphate | cytosol | 2.7.7.4 | G_ST2774274071 or (G_ST2774275321 and ST2774275322) | -
ADSK: Adenylyl-sulfate kinase | Adenosine 5'-phosphosulfate + ATP → ADP + H+ + 3'-Phosphoadenylyl sulfate | cytosol | 2.7.1.25 | G_ST2774271243 or ST2774276638 or (G_ST2774275321 and ST2774275322) | -
PAPSR: Phosphoadenylyl-sulfate reductase (thioredoxin) | 3'-Phosphoadenylyl sulfate + Reduced thioredoxin → 2 H+ + Adenosine 3',5'-bisphosphate + Sulfite + Oxidized thioredoxin | cytosol | 1.8.4.8 | G_ST2774273417 or ST2774274724 or ST2774275324 or ST2774275912 | -
BPNT: 3',5'-bisphosphate nucleotidase | H2O + Adenosine 3',5'-bisphosphate → AMP + Phosphate | cytosol | 3.1.3.7 | ST2774276314 | -
SERAT: Serine O-acetyltransferase | Acetyl-CoA + L-Serine ⇌ O-Acetyl-L-serine + CoA | cytosol | 2.3.1.30 | ST2774270198 | -
SLCYSS: O-acetyl-L-serine sulfhydrylase | O-Acetyl-L-serine + Thiosulfate → Acetate + S-Sulfo-L-cysteine | cytosol | 2.5.1.47 | G_ST2774269808 or ST2774273275 | -
SCYSSL: S-sulfo-L-cysteine sulfite lyase | 2 Reduced glutathione + S-Sulfo-L-cysteine → L-Cysteine + Oxidized glutathione + H+ + Sulfite | cytosol | - | - | -